One subsystem of Brevundimonas-naejangsanensis (paromita98/RECONSTRUCTION-OF-GENOME-SCALE-METABOLIC-MODEL), a genome-scale metabolic model of Brevundimonas naejangsanensis: 28 reactions and 2 genes.

1. Glycerol:NAD+ oxidoreductase, EC 1.1.1.1
   NAD + Glycerol <-> H+ + NADH + D-Glyceraldehyde  (cytosol)

2. Glycerol:NADP+ oxidoreductase, EC 1.1.1.2
   NADP + Glycerol <-> H+ + NADPH + D-Glyceraldehyde  (cytosol)
   Genes: NZ_CP032707_1_615038_616054

3. Xylitol:NADP+ oxidoreductase, EC 1.1.1.21, 1.1.1.139
   NADP + Xylitol <-> H+ + NADPH + Xylose  (cytosol)

4. L-Arabitol:NAD+ 1-oxidoreductase, EC 1.1.1.21, 1.1.1.139
   NAD + L-Lyxitol <-> H+ + NADH + L-Arabinose  (cytosol)

5. L-Arabitol:NADP+ 1-oxidoreductase, EC 1.1.1.21, 1.1.1.139
   NADP + L-Lyxitol <-> H+ + NADPH + L-Arabinose  (cytosol)

6. D-Glucitol:NADP+ 1-oxidoreductase, EC 1.1.1.21, 1.1.1.139
   NADP + Sorbitol <-> H+ + D-Glucose + NADPH  (cytosol)

7. L-arabinitol:NAD+ 4-oxidoreductase (L-xylulose-forming), EC 1.1.1.12
   NAD + L-Lyxitol <-> H+ + NADH + L-Lyxulose  (cytosol)

8. Xylitol:NADP+ 4-oxidoreductase (L-xylulose-forming), EC 1.1.1.10
   NADP + Xylitol <-> H+ + NADPH + L-Lyxulose  (cytosol)

9. Propane-1,2-diol:NAD+ 1-oxidoreductase, EC 1.1.1.55
   NADP + 1,2-Propanediol <-> H+ + NADPH + Lactaldehyde  (cytosol)
   Genes: NZ_CP032707_1_615035_616051

10. Lactaldehyde:NAD+ 1-oxidoreductase, EC 1.1.1.21, 1.1.1.139
   NAD + Lactaldehyde <-> H+ + NADH + 2-Oxopropanal  (cytosol)

11. (R)-Lactaldehyde:NAD+ oxidoreductase, EC 1.1.1.21, 1.1.1.139
   NAD + D-Lactaldehyde <-> H+ + NADH + 2-Oxopropanal  (cytosol)

12. Lactaldehyde:NAD+ 1-oxidoreductase, EC 1.1.1.21, 1.1.1.139
   NAD + L-Lactaldehyde <-> H+ + NADH + 2-Oxopropanal  (cytosol)

13. Alditol:NAD+ 1-oxidoreductase, EC 1.1.1.21, 1.1.1.139
   NAD + Alditol <-> H+ + NADH + Aldose  (cytosol)

14. Alditol:NADP+ 1-oxidoreductase, EC 1.1.1.21, 1.1.1.139
   NADP + Alditol <-> H+ + NADPH + Aldose  (cytosol)

15. galactitol:NAD+ 1-oxidoreductase, EC 1.1.1.21, 1.1.1.139
   H+ + NADH + Galactose <-> NAD + Dulcose  (cytosol)

16. galactitol:NADP+ 1-oxidoreductase, EC 1.1.1.21, 1.1.1.139
   H+ + NADPH + Galactose <-> NADP + Dulcose  (cytosol)

17. galactitol:NAD+ 1-oxidoreductase, EC 1.1.1.21, 1.1.1.139
   H+ + NADH + beta D-Galactose <-> NAD + Dulcose  (cytosol)

18. galactitol:NAD+ 1-oxidoreductase, EC 1.1.1.21, 1.1.1.139
   H+ + NADH + alpha-D-Galactose <-> NAD + Dulcose  (cytosol)

19. galactitol:NADP+ 1-oxidoreductase, EC 1.1.1.21, 1.1.1.139
   H+ + NADPH + beta D-Galactose <-> NADP + Dulcose  (cytosol)

20. galactitol:NADP+ 1-oxidoreductase, EC 1.1.1.21, 1.1.1.139
   H+ + NADPH + alpha-D-Galactose <-> NADP + Dulcose  (cytosol)

21. xylitol:NADP+ oxidoreductase, EC 1.1.1.21, 1.1.1.139
   NADP + Xylitol <-> H+ + NADPH + alpha-D-Xylose  (cytosol)

22. xylitol:NADP+ oxidoreductase, EC 1.1.1.21, 1.1.1.139
   NADP + Xylitol <-> H+ + NADPH + beta-D-Xylose  (cytosol)

23. L-Arabitol:NAD+ 1-oxidoreductase, EC 1.1.1.21, 1.1.1.139
   NAD + L-Lyxitol <-> H+ + NADH + beta-L-Arabinose  (cytosol)

24. L-Arabitol:NADP+ 1-oxidoreductase, EC 1.1.1.21, 1.1.1.139
   NADP + L-Lyxitol <-> H+ + NADPH + beta-L-Arabinose  (cytosol)

25. L-Arabitol:NAD+ 1-oxidoreductase, EC 1.1.1.21, 1.1.1.139
   NAD + L-Lyxitol <-> H+ + NADH + alpha-L-Arabinose  (cytosol)

26. L-Arabitol:NADP+ 1-oxidoreductase, EC 1.1.1.21, 1.1.1.139
   NADP + L-Lyxitol <-> H+ + NADPH + alpha-L-Arabinose  (cytosol)

27. Propane-1,2-diol:NAD+ 1-oxidoreductase, EC 1.1.1.55
   NADP + (2S)-propane-1,2-diol <-> H+ + NADPH + L-Lactaldehyde  (cytosol)
   Genes: NZ_CP032707_1_615035_616051

28. Propane-1,2-diol:NAD+ 1-oxidoreductase, EC 1.1.1.21, 1.1.1.139
   NADP + (R)-1,2-Propanediol <-> H+ + NADPH + D-Lactaldehyde  (cytosol)

Subsystem: L-arabinose degradation II